KBase model GCF_000008685.2: Purine metabolism
Organism: Borreliella burgdorferi B31
28 reactions and 9 genes.
The model file names no subsystems; reactions are grouped by the subsystem or pathway that their identifiers have in BiGG, VMH, KEGG or MetaCyc, so a group may be only a fragment of its pathway.

1. guanosine-3',5'-bis(diphosphate) 3'-diphosphohydrolase (rxn00242_c0), EC 3.1.7.2
   H2O + Guanosine 3',5'-bis(diphosphate) → PPi + GDP  (cytosol)
   Genes: BB_0198

2. ATP:AMP phosphotransferase (rxn00097_c0), EC 2.7.4.3
   ATP + AMP + H+ ⇌ 2 ADP  (cytosol)
   Genes: BB_0417

3. Adenine aminohydrolase (rxn00926_c0), EC 3.5.4.2
   H2O + H+ + Adenine ⇌ NH3 + HYXN  (cytosol)
   Genes: BB_H33 and BB_K17

4. IMP:diphosphate phospho-D-ribosyltransferase (rxn00836_c0), EC 2.4.2.8
   PRPP + HYXN → PPi + H+ + IMP  (cytosol)
   Genes: BB_0103

5. rxn04457 (rxn04457_c0)
   5-Hydroxy-2-oxo-4-ureido-2,5-dihydro-1H-imidazole-5-carboxylate → CO2 + (R)-Allantoin  (cytosol)

6. ATP:deoxyguanosine 5'-phosphotransferase (rxn01444_c0), EC 2.7.1.113
   ATP + Deoxyguanosine ⇌ ADP + H+ + dGMP  (cytosol)
   Genes: BB_0239

7. AMP:diphosphate phospho-D-ribosyltransferase (rxn00139_c0), EC 2.4.2.7, 2.4.2.8
   PRPP + Adenine → PPi + AMP + H+  (cytosol)
   Genes: BB_0777

8. ATP:GDP phosphotransferase (rxn00237_c0), EC 2.7.4.6
   ATP + GDP ⇌ ADP + GTP  (cytosol)
   Genes: BB_0463

9. GMP:diphosphate 5-phospho-alpha-D-ribosyltransferase (rxn00915_c0), EC 2.4.2.22, 2.4.2.7, 2.4.2.8
   PRPP + Guanine → PPi + H+ + GMP  (cytosol)
   Genes: BB_0103

10. ATP:IDP phosphotransferase (rxn00515_c0), EC 2.7.4.6
   ATP + IDP ⇌ ADP + ITP  (cytosol)
   Genes: BB_0463

11. ATP:dGDP phosphotransferase (rxn01353_c0), EC 2.7.4.6
   ATP + dGDP ⇌ ADP + dGTP  (cytosol)
   Genes: BB_0463

12. ATP:deoxyadenosine 5'-phosphotransferase (rxn01508_c0), EC 2.7.1.76
   ATP + Deoxyadenosine ⇌ ADP + H+ + dAMP  (cytosol)
   Genes: BB_0239

13. ATP:dAMP phosphotransferase (rxn01127_c0), EC 2.7.4.11, 2.7.4.3
   ATP + H+ + dAMP ⇌ ADP + dADP  (cytosol)
   Genes: BB_0417

14. ATP:dADP phosphotransferase (rxn00839_c0), EC 2.7.4.6
   ATP + dADP ⇌ ADP + dATP  (cytosol)
   Genes: BB_0463

15. ATP:GTP 3'-diphosphotransferase (rxn00303_c0), EC 2.7.6.5
   ATP + GTP ⇌ AMP + 2 H+ + Guanosine 5'-triphosphate,3'-diphosphate  (cytosol)
   Genes: BB_0198

16. ATP diphosphate-lyase (cyclizing; 3',5'-cyclic-AMP-forming) (rxn00065_c0), EC 4.6.1.1
   ATP → PPi + H+ + cAMP  (cytosol)
   Genes: BB_0723 or BB_0723

17. 2'-Deoxyadenosine 5'-triphosphate:oxydized-thioredoxin 2'-oxidoreductase (rxn05232_c0), EC 1.17.4.2
   ATP + trdrd → H2O + dATP + trdox  (cytosol)

18. xanthine:NAD+ oxidoreductase (rxn01522_c0), EC 1.1.1.204, 1.17.1.4
   NADH + H+ + Urate → H2O + NAD + XAN  (cytosol)

19. XMP:pyrophosphate phosphoribosyltransferase (rxn01544_c0), EC 2.4.2.22, 2.4.2.8
   PRPP + XAN → PPi + H+ + XMP  (cytosol)
   Genes: BB_0103

20. Xanthosine-5'-phosphate:ammonia ligase (AMP-forming) (rxn00916_c0), EC 6.3.4.1, 6.3.5.2
   ATP + NH3 + XMP → PPi + AMP + 3 H+ + GMP  (cytosol)

21. hypoxanthine:NAD+ oxidoreductase (rxn01297_c0), EC 1.17.1.4
   NADH + H+ + XAN → H2O + NAD + HYXN  (cytosol)

22. (S)-ureidoglycolate amidohydrolase (decarboxylating) (rxn00327_c0), EC 3.5.1.116, 3.5.3.19
   CO2 + 2 NH3 + Glyoxalate → H2O + 2 H+ + Ureidoglycolate  (cytosol)

23. 2'-Deoxyguanosine 5'-triphosphate:oxydized-thioredoxin 2'-oxidoreductase (rxn05234_c0), EC 1.17.4.2
   GTP + trdrd → H2O + dGTP + trdox  (cytosol)

24. 5-phosphoribosylamine:diphosphate phospho-alpha-D-ribosyltransferase (glutamate-amidating) (rxn00790_c0), EC 2.4.2.14
   H2O + L-Glutamine + PRPP → PPi + L-Glutamate + H+ + 5-Phosphoribosylamine  (cytosol)

25. 5-Phospho-D-ribosylamine:glycine ligase (ADP-forming) (rxn02895_c0), EC 6.3.4.13
   ATP + Glycine + 5-Phosphoribosylamine → ADP + Phosphate + H+ + GAR  (cytosol)

26. 10-Formyltetrahydrofolate:5'-phosphoribosylglycinamide formyltransferase (rxn03004_c0), EC 2.1.2.2
   10-Formyltetrahydrofolate + GAR → H+ + Tetrahydrofolate + N-Formyl-GAR  (cytosol)

27. 5'-Phosphoribosylformylglycinamide:L-glutamine amido-ligase (ADP-forming) (rxn03084_c0), EC 6.3.5.3
   H2O + ATP + L-Glutamine + N-Formyl-GAR → ADP + Phosphate + L-Glutamate + H+ + 5'-Phosphoribosylformylglycinamidine  (cytosol)

28. 2-(Formamido)-N1-(5-phosphoribosyl)acetamidine cyclo-ligase (ADP-forming) (rxn02937_c0), EC 6.3.3.1
   ATP + 5'-Phosphoribosylformylglycinamidine → ADP + Phosphate + H+ + AIR  (cytosol)